guanosine nucleotides degradation II in an organism or community that the file does not name
Subsystem of filtered-Reactions.tbl (DriesClose/Validation-PaRMMoSaHN), a genome-scale metabolic model of an organism or community that the file does not name. It holds 3 reactions and 6 genes.

- H+ + H2O + Guanine → NH3 + XAN in the cytosol. Guanine aminohydrolase (EC 3.5.4.3), encoded by KMAKEL_05615. KEGG R01676; MetaNetX MNXR100464.
- H2O + NAD + HYXN ⇌ H+ + NADH + XAN in the cytosol. hypoxanthine:NAD+ oxidoreductase (EC 1.17.1.4, 1.1.1.204), encoded by KMAKEL_06070 and (KMAKEL_18490 or KMAKEL_18905 or KMAKEL_18915) and KMAKEL_18920. KEGG R01768; MetaNetX MNXR100747.
- H2O + NAD + XAN ⇌ H+ + NADH + Urate in the cytosol. xanthine:NAD+ oxidoreductase (EC 1.17.1.4, 1.1.1.204), encoded by KMAKEL_06070 and (KMAKEL_18490 or KMAKEL_18905 or KMAKEL_18915) and KMAKEL_18920. KEGG R02103; MetaNetX MNXR105225.

Genes: KMAKEL_05615, KMAKEL_06070, KMAKEL_18490, KMAKEL_18905, KMAKEL_18915, KMAKEL_18920